Oxidative phosphorylation - Klebsiella pneumoniae 30684/NJST258_2
KEGG pathway kps00190
Organism: Klebsiella pneumoniae 30684/NJST258_2 (Prokaryotes > Bacteria > Enterobacteria > Klebsiella)
Genes are placed on KEGG's reference pathway by orthology. The organism may not use every step.
Class: Metabolism > Energy metabolism

## Reactions
- Succinate + Quinone => Fumarate + Hydroquinone. Quinone + Succinate <=> Hydroquinone + Fumarate (R02164, EC 1.3.5.1). Catalysed by succinate dehydrogenase flavoprotein subunit: KPNJ2_03837; succinate dehydrogenase iron-sulfur subunit: KPNJ2_03836; succinate dehydrogenase cytochrome b subunit: KPNJ2_03839; succinate dehydrogenase membrane anchor subunit: KPNJ2_03838; succinate dehydrogenase flavoprotein subunit: KPNJ2_05022; succinate dehydrogenase iron-sulfur subunit: KPNJ2_05023; succinate dehydrogenase subunit C: KPNJ2_05024; succinate dehydrogenase subunit D: KPNJ2_05025.
- Ubiquinone + NADH + H+ => Ubiquinol + NAD+. Ubiquinone + NADH + H+ + 4 H+ <=> Ubiquinol + NAD+ + 4 H+ (R11945, EC 7.1.1.2). Catalysed by NADH-quinone oxidoreductase subunit A: KPNJ2_01635; NADH-quinone oxidoreductase subunit B: KPNJ2_01636; NADH-quinone oxidoreductase subunit E: KPNJ2_01638; NADH-quinone oxidoreductase subunit F: KPNJ2_01639; NADH-quinone oxidoreductase subunit G: KPNJ2_01640; NADH-quinone oxidoreductase subunit H: KPNJ2_01641; NADH-quinone oxidoreductase subunit I: KPNJ2_01642; NADH-quinone oxidoreductase subunit J: KPNJ2_01643; NADH-quinone oxidoreductase subunit K: KPNJ2_01644; NADH-quinone oxidoreductase subunit L: KPNJ2_01645; NADH-quinone oxidoreductase subunit M: KPNJ2_01646; NADH-quinone oxidoreductase subunit N: KPNJ2_01647; NADH-quinone oxidoreductase subunit C/D: KPNJ2_01637.

## Other genes on the map
- KPNJ2_03411: NADH dehydrogenase [K03885; EC 1.6.5.9]
- KPNJ2_04255: Protoheme IX farnesyltransferase [K02257; EC 2.5.1.141]
- KPNJ2_04254: Ubiquinol oxidase subunit D [K02300]
- KPNJ2_04253: Ubiquinol oxidase subunit C [K02299]
- KPNJ2_04252: Ubiquinol oxidase subunit B [K02298; EC 7.1.1.3]
- KPNJ2_04251: Ubiquinol oxidase subunit A [K02297; EC 7.1.1.3]
- KPNJ2_02499: hypothetical protein [K00425; EC 7.1.1.7]
- KPNJ2_03828: Cytochrome d ubiquinol oxidase subunit I [K00425; EC 7.1.1.7]
- KPNJ2_03367: hypothetical protein [K00425; EC 7.1.1.7]
- KPNJ2_02498: hypothetical protein [K00426; EC 7.1.1.7]
- KPNJ2_03827: Cytochrome d ubiquinol oxidase subunit II [K00426; EC 7.1.1.7]
- KPNJ2_03366: hypothetical protein [K00426; EC 7.1.1.7]
- KPNJ2_03826: Protein ybgT [K00424; EC 7.1.1.7]
- KPNJ2_05424: ATP synthase alpha chain [K02111; EC 7.1.2.2, 7.2.2.1]
- KPNJ2_05426: ATP synthase beta chain [K02112; EC 7.1.2.2, 7.2.2.1]
- KPNJ2_05425: ATP synthase gamma chain [K02115]
- KPNJ2_05423: ATP synthase delta chain [K02113]
- KPNJ2_05427: ATP synthase epsilon chain [K02114]
- KPNJ2_05420: ATP synthase A chain [K02108]
- KPNJ2_05422: ATP synthase B chain [K02109]
- KPNJ2_05421: ATP synthase C chain [K02110]
- KPNJ2_04957: Inorganic pyrophosphatase [K01507; EC 3.6.1.1]
- KPNJ2_02582: Inorganic pyrophosphatase [K01507; EC 3.6.1.1]
- KPNJ2_01478: Polyphosphate kinase [K00937; EC 2.7.4.1]
- KPNJ2_02572: Polyphosphate kinase [K22468; EC 2.7.4.34]

## Modules complete in this genome
- Fumarate reductase, prokaryotes (M00150)
- Cytochrome bd ubiquinol oxidase (M00153)
- NADH:quinone oxidoreductase, prokaryotes (M00144)
- Succinate dehydrogenase, prokaryotes (M00149)
- Cytochrome o ubiquinol oxidase (M00417)
- F-type ATPase, prokaryotes and chloroplasts (M00157)
